C5-Branched dibasic acid metabolism in an organism or community that the file does not name
Subsystem of S57_minglc_871_04-11-2021 (andreas-wagner-uzh/community-assembly-2022), a genome-scale metabolic model of an organism or community that the file does not name. It holds 8 reactions.
The model file names no subsystems; reactions are grouped by the subsystem or pathway that their identifiers have in BiGG, VMH, KEGG or MetaCyc, so a group may be only a fragment of its pathway.

1. L-threo-3-Methylaspartate carboxy-aminomethylmutase (R00262)
   L-threo-3-Methylaspartate ⇌ L-Glutamate  (cytosol)

2. (3S)-citramalate pyruvate-lyase (R00325)
   S-Citramalate → Pyruvate + Acetate  (cytosol)

3. Acetyl-CoA:citramalate CoA-transferase (R03153)
   Acetyl-CoA + S-Citramalate ⇌ Acetate + L-Citramalyl-CoA  (cytosol)

4. L-Citramalyl-CoA hydro-lyase (R02491)
   L-Citramalyl-CoA ⇌ H2O + Itaconyl-CoA  (cytosol)

5. Succinyl-CoA:citramalate CoA-transferase (R03154)
   Succinyl-CoA + S-Citramalate ⇌ Succinate + L-Citramalyl-CoA  (cytosol)

6. 2-Hydroxyglutarate glyoxylate-lyase (CoA-propanoylating) (R00932)
   H2O + glx + Propionyl-CoA → CoA + 2-Hydroxyglutarate  (cytosol)

7. rxn02624 (R03695)
   H2O + Mesaconyl-CoA → CoA + Mesaconate  (cytosol)

8. cis-Aconitate carboxy-lyase (R02243)
   acon-C → CO2 + Itaconate  (cytosol)